657317.3 (emmamglass/PATHGENN): Sulfur metabolism
Organism: Agathobacter rectalis M104/1
5 reactions and 7 genes.
The model file names no subsystems; reactions are grouped by the subsystem or pathway that their identifiers have in BiGG, VMH, KEGG or MetaCyc, so a group may be only a fragment of its pathway.
Identifiers like era:ERE_21870 are KEGG genes, often of other species, which seem to stand in for this genome's matching genes.

reaction | equation | compartment | EC | gene rule | PMID
thiosulfate:cyanide sulfurtranserase | HCN + H2S2O3 <-> Thiocyanate + H+ + Sulfite | cytosol | 2.8.1.1 | era:ERE_21870 | -
Sulfite Reductase (Ferredoxin) | 6 H+ + Sulfite + 6 Reducedferredoxin <-> 3 H2O + H2S + 6 Oxidizedferredoxin | cytosol | 1.8.7.1 | hhl:Halha_2341 | -
3'-Phospho-5'-Adenylyl Sulfate 3'-Phosphohydrolase | H2O + 3-phosphoadenylylsulfate -> Phosphate + APS | cytosol | 3.1.3.7 | era:ERE_29530 or lpav:PLANPX_4583 or ccel:CCDG5_2072 | -
Amp,Sulfite:Acceptor Oxidoreductase (Adenosine-5'-Phosphosulfate-Forming) | APS + FADH2 -> FAD + AMP + H+ + Sulfite | cytosol | 1.8.99.2 | era:ERE_07490 or era:ERE_07500 | -
L-Homocysteine Hydrogen-Sulfide-Lyase (Deaminating; 2-Oxobutanoate-Forming) | H2O + Homocysteine -> NH3 + H+ + 2-Oxobutyrate + H2S | cytosol | 4.4.1.2 | - | -